# Cardiolipin Biosynthesis CL(15:0/a-15:0/a-21:0/a-21:0) (SMP0222495)

Organism: Homo sapiens
Category: Metabolite Pathway / Metabolic

## Reactions among these elements
1. Dihydroxyacetone phosphate + NADH => Glycerol 3-phosphate + NAD; catalyst: Glycerol-3-phosphate dehydrogenase [NAD(+)], cytoplasmic (GPD1)
2. CDP-DG(15:0/15:0) + Glycerol 3-phosphate => PGP(15:0/15:0) + Cytidine monophosphate; catalyst: CDP-diacylglycerol--glycerol-3-phosphate 3-phosphatidyltransferase, mitochondrial

## Proteins
Glycerol-3-phosphate dehydrogenase [NAD(+)], cytoplasmic (GPD1, P21695); 1-Acyl-sn-glycerol-3-phosphate acyltransferase epsilon (AGPAT5, Q9NUQ2); Phosphatidate cytidylyltransferase 2 (CDS2, O95674); CDP-diacylglycerol--glycerol-3-phosphate 3-phosphatidyltransferase, mitochondrial (PGS1, Q32NB8); Phosphatidylglycerophosphatase and protein-tyrosine phosphatase 1 (PTPMT1, Q8WUK0); Cardiolipin synthase (CRLS1, Q9UJA2); Glycerol-3-phosphate acyltransferase

## Genes in the diagram
GPAM

## Metabolites
CDP-DG(15:0/15:0); Coenzyme A; Cytidine monophosphate; Cytidine triphosphate; Dihydroxyacetone phosphate; Glycerol 3-phosphate; Hydrogen Ion; LysoPA(15:0/0:0); NAD; NADH; Oleoyl-CoA; PA(15:0/15:0); PG(16:0/16:0); PGP(15:0/15:0); Phosphate; Pyrophosphate; Tetradecanoyl-CoA ; Water

## Summary
Cardiolipin (CL) is an important component of the inner mitochondrial membrane where it constitutes about 20% of the total lipid composition. It is essential for the optimal function of numerous enzymes that are involved in mitochondrial energy metabolism (Wikipedia). Cardiolipin biosynthesis occurs mainly in the mitochondria, but there also exists an alternative synthesis route for CDP-diacylglycerol that takes place in the endoplasmic reticulum. This second route may supplement this pathway. All membrane-localized enzymes are coloured dark green in the image. First, dihydroxyacetone phosphate (or glycerone phosphate) from glycolysis is used by the cytosolic enzyme glycerol-3-phosphate dehydrogenase [NAD(+)] to synthesize sn-glycerol 3-phosphate. Second, the mitochondrial outer membrane enzyme glycerol-3-phosphate acyltransferase esterifies an acyl-group to the sn-1 position of sn-glycerol 3-phosphate to form 1-acyl-sn-glycerol 3-phosphate (lysophosphatidic acid or LPA). Third, the enzyme 1-acyl-sn-glycerol-3-phosphate acyltransferase converts LPA into phosphatidic acid (PA or 1,2-diacyl-sn-glycerol 3-phosphate) by esterifying an acyl-group to the sn-2 position of the glycerol backbone. PA is then transferred to the inner mitochondrial membrane to continue cardiolipin synthesis. Fourth, magnesium-dependent phosphatidate cytidylyltransferase catalyzes the conversion of PA into CDP-diacylglycerol. Fifth, CDP-diacylglycerol--glycerol-3-phosphate 3-phosphatidyltransferase synthesizes phosphatidylglycerophosphate (PGP). Sixth, phosphatidylglycerophosphatase and protein-tyrosine phosphatase dephosphorylates PGP to form phosphatidylglycerol (PG). Last, cardiolipin synthase catalyzes the synthesis of cardiolipin by transferring a phosphatidyl group from a second CDP-diacylglycerol to PG. It requires a divalent metal cation cofactor.

## References
PMID 16678169, PMID 21173190, PMID 22409430, PMID 16460752, PMID 24549054, PMID 7772607, PMID 14702039, PMID 17974005